A KEGG organism pathway
Organism: Mesoplasma florum L1 (Prokaryotes > Bacteria > Mycoplasmatota > Mesoplasma)
The steps and any description are KEGG's general ones. This genome's genes are matched to them by orthology.

[Reactions]
  Glycine => L-Serine. 5,10-Methylenetetrahydrofolate + Glycine + H2O <=> Tetrahydrofolate + L-Serine (R00945, EC 2.1.2.1). Catalysed by glycine hydroxymethyltransferase: Mfl106.
  Glycine => Ammonia. Glycine + Tetrahydrofolate + NAD+ <=> 5,10-Methylenetetrahydrofolate + Ammonia + CO2 + NADH + H+ (R01221, EC 1.4.1.27). Catalysed by dihydrolipoyl dehydrogenase: Mfl042.

The pathway described above: Glyoxylate and dicarboxylate metabolism - Mesoplasma florum L1
KEGG pathway mfl00630
Class: Metabolism > Carbohydrate metabolism
